EMBL GEMs Novosphingobium barchaimii NS277: Butanoate metabolism
Organism: Novosphingobium barchaimii NS277
3 reactions and 4 genes.
The model file names no subsystems; reactions are grouped by the subsystem or pathway that their identifiers have in BiGG, VMH, KEGG or MetaCyc, so a group may be only a fragment of its pathway.

reaction | equation | compartment | EC | gene rule | PMID
Acetoin dehydrogenase | Nicotinamide adenine dinucleotide + R Acetoin → H+ + Nicotinamide adenine dinucleotide - reduced + Diacetyl | cytosol | 1.1.1.303 | WP_058736630.1 | -
Acetoin dehydrogenase | Nicotinamide adenine dinucleotide phosphate + R Acetoin → H+ + Nicotinamide adenine dinucleotide phosphate - reduced + Diacetyl | cytosol | - | WP_058736630.1 | -
HCO3 equilibration reaction | CO2 + H2O ⇌ H+ + Bicarbonate | cytosol | 4.2.1.1 | WP_058737666.1 or WP_058737678.1 or WP_082668097.1 (can also be spontaneous) | -

Genes: WP_058736630.1, WP_058737666.1, WP_058737678.1, WP_082668097.1